sitosterol degradation to androstenedione in Flavonifractor plautii
Subsystem of YL31 (AGStecher/OMM12-Resource), a genome-scale metabolic model of Flavonifractor plautii. It holds 22 reactions and 5 genes.

reaction | equation | compartment | EC | gene rule | PMID
Succinyl-CoA:acetyl-CoA C-acyltransferase | CoA + 3-Oxoadipyl-CoA => Acetyl-CoA + Succinyl-CoA | cytosol | 2.3.1.9, 2.3.1.16 | QQR04640_1 or QQR07186_1 or QQR07521_1 or QQR07581_1 | -
acetyl-CoA:propanoyl-CoA 2-C-acetyltransferase | Acetyl-CoA + Propionyl-CoA <=> CoA + 2-Methylacetoacetyl-CoA | cytosol | 2.3.1.9, 2.3.1.16 | QQR04640_1 or QQR07186_1 or QQR07521_1 or QQR07581_1 | -
butanoyl-CoA:acetyl-CoA C-butanoyltransferase | Acetyl-CoA + Butyryl-CoA <=> CoA + 3-Oxohexanoyl-CoA | cytosol | 2.3.1.9, 2.3.1.16 | QQR04640_1 or QQR07186_1 or QQR07521_1 or QQR07581_1 | -
Octanoyl-CoA:acetyl-CoA C-acyltransferase | Acetyl-CoA + Octanoyl-CoA <=> CoA + 3-Oxodecanoyl-CoA | cytosol | 2.3.1.9, 2.3.1.16 | QQR04640_1 or QQR07186_1 or QQR07521_1 or QQR07581_1 | -
myristoyl-CoA:acetylCoA C-myristoyltransferase | Acetyl-CoA + Myristoyl-CoA <=> CoA + 3-Oxopalmitoyl-CoA | cytosol | 2.3.1.9, 2.3.1.16 | QQR04640_1 or QQR07186_1 or QQR07521_1 or QQR07581_1 | -
Decanoyl-CoA:acetyl-CoA C-acyltransferase | Acetyl-CoA + Decanoyl-CoA <=> CoA + 3-Oxododecanoyl-CoA | cytosol | 2.3.1.9, 2.3.1.16 | QQR04640_1 or QQR07186_1 or QQR07521_1 or QQR07581_1 | -
Hexanoyl-CoA:acetyl-CoA C-acyltransferase | Acetyl-CoA + Hexanoyl-CoA <=> CoA + 3-Oxooctanoyl-CoA | cytosol | 2.3.1.9, 2.3.1.16 | QQR04640_1 or QQR07186_1 or QQR07521_1 or QQR07581_1 | -
rxn03796 | CoA + Benzoyl acetyl-CoA <=> H+ + Acetyl-CoA + Benzoyl-CoA | cytosol | 2.3.1.9, 2.3.1.16 | QQR04640_1 or QQR07186_1 or QQR07521_1 or QQR07581_1 | -
Acyl-CoA:acetyl-CoA C-acyltransferase | Acetyl-CoA + Acyl-CoA <=> CoA + 3-Oxoacyl-CoA | cytosol | 2.3.1.9, 2.3.1.16 | QQR04640_1 or QQR07186_1 or QQR07521_1 or QQR07581_1 | -
Lauroyl-CoA:acetyl-CoA C-acyltransferase | Acetyl-CoA + Lauroyl-CoA <=> CoA + 3-Oxotetradecanoyl-CoA | cytosol | 2.3.1.9, 2.3.1.16 | QQR04640_1 or QQR07186_1 or QQR07521_1 or QQR07581_1 | -
rxn07681 | Acetyl-CoA + OPC6-CoA <=> CoA + 3-Oxo-OPC8-CoA | cytosol | 2.3.1.9, 2.3.1.16 | QQR04640_1 or QQR07186_1 or QQR07521_1 or QQR07581_1 | -
rxn07685 | Acetyl-CoA + OPC4-CoA <=> CoA + 3-Oxo-OPC6-CoA | cytosol | 2.3.1.9, 2.3.1.16 | QQR04640_1 or QQR07186_1 or QQR07521_1 or QQR07581_1 | -
rxn07689 | Acetyl-CoA + (+)-7-Isojasmonic acid CoA <=> CoA + 3-Oxo-OPC4-CoA | cytosol | 2.3.1.9, 2.3.1.16 | QQR04640_1 or QQR07186_1 or QQR07521_1 or QQR07581_1 | -
rxn07727 | Acetyl-CoA + (4Z,7Z,10Z,13Z,16Z,19Z)-Docosahexaenoyl-CoA <=> CoA + (6Z,9Z,12Z,15Z,18Z,21Z)-3-Oxotetracosahexa-6,9,12,15,18,21-enoyl-CoA | cytosol | 2.3.1.9, 2.3.1.16 | QQR04640_1 or QQR07186_1 or QQR07521_1 or QQR07581_1 | -
rxn07743 | Acetyl-CoA + (4Z,7Z,10Z,13Z,16Z)-Docosapentaenoyl-CoA <=> CoA + (6Z,9Z,12Z,15Z,18Z)-3-Oxotetracosapenta-6,9,12,15,18-enoyl-CoA | cytosol | 2.3.1.9, 2.3.1.16 | QQR04640_1 or QQR07186_1 or QQR07521_1 or QQR07581_1 | -
7-methyl-3-oxo-6-octenoyl-CoA:acetyl-CoA C-acyltransferase | CoA + 7-Methyl-3-oxo-6-octenoyl-CoA <=> Acetyl-CoA + 5-Methylhex-4-enoyl-CoA | cytosol | 2.3.1.9, 2.3.1.16 | QQR04640_1 or QQR07186_1 or QQR07521_1 or QQR07581_1 | -
3-methylcrotonyl-CoA:acetyl-CoA C-acyltransferase | CoA + 5-Methyl-3-oxo-4-hexenoyl-CoA <=> H+ + Acetyl-CoA + Dimethylacryloyl-CoA | cytosol | 2.3.1.9, 2.3.1.16 | QQR04640_1 or QQR07186_1 or QQR07521_1 or QQR07581_1 | -
3-ketoacyl-CoA thiolase | CoA + 3-Oxostearoyl-CoA => H+ + Acetyl-CoA + Palmitoyl-CoA | cytosol | 2.3.1.9, 2.3.1.16 | QQR04640_1 or QQR07186_1 or QQR07521_1 or QQR07581_1 | -
3alpha,7alpha,12alpha-trihydroxy-5beta-cholanoyl-CoA:propanoyl-CoA C-acyltransferase | Propionyl-CoA + Choloyl-CoA <=> CoA + 3alpha,7alpha,12alpha-Trihydroxy-5beta-24-oxocholestanoyl-CoA | cytosol | 2.3.1.176, 2.3.1.154 | QQR04640_1 or QQR07186_1 or QQR07521_1 or QQR07540_1 or QQR07581_1 | -
acetyl-CoA C-acyltransferase, putative / 3-ketoacyl-CoA thiolase, putative | CoA + 3alpha,7alpha-Dihydroxy-5beta-24-oxocholestanoyl-CoA => Propionyl-CoA + Chenodeoxyglycocholoyl-CoA | cytosol | 2.3.1.9, 2.3.1.16 | QQR04640_1 or QQR07186_1 or QQR07521_1 or QQR07581_1 | -
4,8,12-Trimethyltridecanoyl-CoA:propanoyl-CoA C2-4,8,12-trimethyltridecanoyltransferase | Propionyl-CoA + 4,8,12-Trimethyltridecanoyl-CoA <=> CoA + 3-Oxopristanoyl-CoA | cytosol | 2.3.1.176, 2.3.1.154 | QQR04640_1 or QQR07186_1 or QQR07521_1 or QQR07540_1 or QQR07581_1 | -
Propanoyl-CoA:acetyl-CoA C-acyltransferase | Propionyl-CoA + Chenodeoxycholoyl-CoA <=> CoA + 3alpha,7alpha-Dihydroxy-5beta-24-oxocholestanoyl-CoA | cytosol | 2.3.1.176, 2.3.1.154 | QQR04640_1 or QQR07186_1 or QQR07521_1 or QQR07540_1 or QQR07581_1 | -